One subsystem of SRR9205578.asm1 (Gibbons-Lab/2021_microbiome_course_data), a genome-scale metabolic model of an organism or community that the file does not name: 4 reactions and 6 genes.
The model file names no subsystems; reactions are grouped by the subsystem or pathway that their identifiers have in BiGG, VMH, KEGG or MetaCyc, so a group may be only a fragment of its pathway.

reaction | equation | compartment | EC | gene rule | PMID
2-dehydro-3-deoxy-phosphogluconate aldolase | 4 Hydroxy 2 oxoglutarate <-> Glyoxylate + Pyruvate | cytosol | 4.1.3.16, 4.1.3.42 | k141_12_126 and k141_43_25 | -
Serine-glyoxilate aminotransferase | Glyoxylate + L-Serine <-> Glycine + Hydroxypyruvate | cytosol | 2.6.1.45 | k141_6_131 | -
Glycolate oxidase | Glycolate + O2 -> Glyoxylate + Hydrogen peroxide | cytosol | 1.1.3.15 | k141_23_258 | -
(3R)-3-Hydroxybutanoyl-CoA hydro-lyase | (R)-3-Hydroxybutyryl-CoA <-> Crotonoyl-CoA + H2O | cytosol | 4.2.1.55 | k141_23_73 or k141_6_239 | -

Genes: k141_12_126, k141_43_25, k141_23_258, k141_23_73, k141_6_239, k141_6_131

Subsystem: Glyoxylate and dicarboxylate metabolism